Transport, extracellular in Ureaplasma urealyticum 2033
Subsystem of AGORA2 Ureaplasma urealyticum 2033, a genome-scale metabolic model of Ureaplasma urealyticum 2033, version 2.01. It holds 84 reactions and 19 genes.

reaction | equation | compartment | EC | gene rule | PMID
2-Demethylmenaquinone 8 uptake via ABC transporter | 2-Demethylmenaquinone 8 [extracellular space] + ATP [cytosol] + H2O [cytosol] -> 2-Demethylmenaquinone 8 [cytosol] + ADP [cytosol] + H+ [cytosol] + phosphate [cytosol] | several | - | - | -
acetate transporter | Acetate [extracellular space] <-> Acetate [cytosol] | several | - | - | -
adenine transport in via proton symport, reversible | Adenine [extracellular space] + H+ [extracellular space] <-> Adenine [cytosol] + H+ [cytosol] | several | - | - | -
L-alanyl-L-aspartate transport via ABC system | L-alanyl-L-aspartate [extracellular space] + ATP [cytosol] + H2O [cytosol] -> ADP [cytosol] + L-alanyl-L-aspartate [cytosol] + H+ [cytosol] + phosphate [cytosol] | several | - | US1_RS0101835 or US1_RS0101830 or US1_RS0101815 | -
L-alanyl-L-glutamine transport via ABC system | L-alanyl-L-glutamine [extracellular space] + ATP [cytosol] + H2O [cytosol] -> ADP [cytosol] + L-alanyl-L-glutamine [cytosol] + H+ [cytosol] + phosphate [cytosol] | several | - | US1_RS0101835 or US1_RS0101830 or US1_RS0101815 | -
L-alanyl-L-glutamate transport via ABC system | L-alanyl-L-glutamate [extracellular space] + ATP [cytosol] + H2O [cytosol] -> ADP [cytosol] + L-alanyl-L-glutamate [cytosol] + H+ [cytosol] + phosphate [cytosol] | several | - | US1_RS0101835 or US1_RS0101830 or US1_RS0101815 | -
L-alanylglycine transport via ABC system | L-alanylglycine [extracellular space] + ATP [cytosol] + H2O [cytosol] -> ADP [cytosol] + L-alanylglycine [cytosol] + H+ [cytosol] + phosphate [cytosol] | several | - | US1_RS0101835 or US1_RS0101830 or US1_RS0101815 | -
L-alanyl-L-histidine transport via ABC system | L-alanyl-L-histidine [extracellular space] + ATP [cytosol] + H2O [cytosol] -> ADP [cytosol] + L-alanyl-L-histidine [cytosol] + H+ [cytosol] + phosphate [cytosol] | several | - | US1_RS0101835 or US1_RS0101830 or US1_RS0101815 | -
L-alanyl-L-leucine transport via ABC system | L-alanyl-L-leucine [extracellular space] + ATP [cytosol] + H2O [cytosol] -> ADP [cytosol] + L-alanyl-L-leucine [cytosol] + H+ [cytosol] + phosphate [cytosol] | several | - | US1_RS0101835 or US1_RS0101830 or US1_RS0101815 | -
L-alanyl-L-threonine transport via ABC system | L-alanyl-L-threonine [extracellular space] + ATP [cytosol] + H2O [cytosol] -> ADP [cytosol] + L-alanyl-L-threonine [cytosol] + H+ [cytosol] + phosphate [cytosol] | several | - | US1_RS0101835 or US1_RS0101830 or US1_RS0101815 | -
L-Alanine Reversible Transport via Proton Symport | L-alanine [extracellular space] + H+ [extracellular space] <-> L-alanine [cytosol] + H+ [cytosol] | several | - | - | -
L arginine transport in via proton symport | L-arginine [extracellular space] + H+ [extracellular space] -> L-arginine [cytosol] + H+ [cytosol] | several | - | - | -
L-aspartate reversible transport via proton symport | L-aspartate [extracellular space] + H+ [extracellular space] <-> L-aspartate [cytosol] + H+ [cytosol] | several | - | - | -
Calcium transport via proton antiport, irreversible | calcium(2+) [extracellular space] + H+ [cytosol] -> calcium(2+) [cytosol] + H+ [extracellular space] | several | - | - | -
cadmium transport out via ABC system | ATP [cytosol] + Cadmium [cytosol] + H2O [cytosol] -> ADP [cytosol] + Cadmium [extracellular space] + H+ [cytosol] + phosphate [cytosol] | several | 3.6.3.3, 3.6.3.46 | US1_RS0102705 | -
L-cysteinylglycine transport via ABC system | ATP [cytosol] + L-cysteinylglycine [extracellular space] + H2O [cytosol] -> ADP [cytosol] + L-cysteinylglycine [cytosol] + H+ [cytosol] + phosphate [cytosol] | several | - | US1_RS0101835 or US1_RS0101830 or US1_RS0101815 | -
CO2 Transporter via Diffusion | CO2 [extracellular space] <-> CO2 [cytosol] | several | - | - | -
cobalt transport in/out via permease (no H+) | Co2+ [cytosol] <-> Co2+ [extracellular space] | several | - | - | -
deoxyadenosine transport in via proton symport reversible | 2-deoxyadenosine [extracellular space] + H+ [extracellular space] <-> 2-deoxyadenosine [cytosol] + H+ [cytosol] | several | - | - | -
deoxycytidine transport in via proton symport reversible | Deoxycytidine [extracellular space] + H+ [extracellular space] <-> Deoxycytidine [cytosol] + H+ [cytosol] | several | - | - | -
Gemcitabine (2,2-difluorodeoxycytidine) Purine nucleoside ABC transporter | ATP [cytosol] + Gemcitabine [extracellular space] + H2O [cytosol] -> ADP [cytosol] + Gemcitabine [cytosol] + H+ [cytosol] + phosphate [cytosol] | several | - | - | -
2,2-Difluorodeoxyuridine export | 2,2-Difluorodeoxyuridine [cytosol] -> 2,2-Difluorodeoxyuridine [extracellular space] | several | - | - | -
dTTP irreversible uniport | dTTP [cytosol] -> dTTP [extracellular space] | several | - | - | -
iron (II) transport via ABC system | ATP [cytosol] + Fe2+ [extracellular space] + H2O [cytosol] -> ADP [cytosol] + Fe2+ [cytosol] + H+ [cytosol] + phosphate [cytosol] | several | - | - | -
iron (III) transport via ABC system | ATP [cytosol] + Fe3+ [extracellular space] + H2O [cytosol] -> ADP [cytosol] + Fe3+ [cytosol] + H+ [cytosol] + phosphate [cytosol] | several | 3.6.3.30 | - | -
Ferrichrome transport via ABC module | ATP [cytosol] + Ferrichrome [extracellular space] + H2O [cytosol] -> ADP [cytosol] + Ferrichrome [cytosol] + H+ [cytosol] + phosphate [cytosol] | several | - | unknown genes and (US1_RS0101555 or US1_RS0103105 or US1_RS0102450 or US1_RS0102200 or US1_RS0103090) and unknown gene | -
formate transport via diffusion | Formate [extracellular space] <-> Formate [cytosol] | several | - | - | -
L-glutamate transport via proton symport, reversible | L-glutamate [extracellular space] + H+ [extracellular space] <-> L-glutamate [cytosol] + H+ [cytosol] | several | - | - | -
Glycyl-L-asparagine transport via ABC system | ATP [cytosol] + Glycyl-L-asparagine [extracellular space] + H2O [cytosol] -> ADP [cytosol] + Glycyl-L-asparagine [cytosol] + H+ [cytosol] + phosphate [cytosol] | several | - | US1_RS0101835 or US1_RS0101830 or US1_RS0101815 | -
Glycyl-L-aspartate transport via ABC system | ATP [cytosol] + Glycyl-L-aspartate [extracellular space] + H2O [cytosol] -> ADP [cytosol] + Glycyl-L-aspartate [cytosol] + H+ [cytosol] + phosphate [cytosol] | several | - | US1_RS0101835 or US1_RS0101830 or US1_RS0101815 | -
glycerol-3-phosphate transport in via proton symport | Glycerol 3-phosphate [extracellular space] + H+ [extracellular space] <-> Glycerol 3-phosphate [cytosol] + H+ [cytosol] | several | - | - | -
Gly-Cys ABC transporter | ATP [cytosol] + Gly-Cys [extracellular space] + H2O [cytosol] -> ADP [cytosol] + Gly-Cys [cytosol] + H+ [cytosol] + phosphate [cytosol] | several | - | US1_RS0101835 or US1_RS0101830 or US1_RS0101815 | -
Glycerol Transport via Channel | Glycerol [cytosol] <-> Glycerol [extracellular space] | several | - | - | -
Glycyl-L-glutamine transport via ABC system | ATP [cytosol] + Glycyl-L-glutamine [extracellular space] + H2O [cytosol] -> ADP [cytosol] + Glycyl-L-glutamine [cytosol] + H+ [cytosol] + phosphate [cytosol] | several | - | US1_RS0101835 or US1_RS0101830 or US1_RS0101815 | -
Glycyl-L-glutamate transport via ABC system | ATP [cytosol] + Glycyl-L-glutamate [extracellular space] + H2O [cytosol] -> ADP [cytosol] + Glycyl-L-glutamate [cytosol] + H+ [cytosol] + phosphate [cytosol] | several | - | US1_RS0101835 or US1_RS0101830 or US1_RS0101815 | -
Transport of Glycylleucine by the Apical Pept1 Amino Acid Transporters | Glycylleucine [extracellular space] + H+ [extracellular space] -> Glycylleucine [cytosol] + H+ [cytosol] | several | - | US1_RS0101835 or US1_RS0101830 or US1_RS0101815 | -
Glycyl-L-methionine transport via ABC system | ATP [cytosol] + Glycyl-L-methionine [extracellular space] + H2O [cytosol] -> ADP [cytosol] + Glycyl-L-methionine [cytosol] + H+ [cytosol] + phosphate [cytosol] | several | - | US1_RS0101835 or US1_RS0101830 or US1_RS0101815 | -
Glycyl-L-phenylalanine transport via ABC system | ATP [cytosol] + Glycylphenylalanine [extracellular space] + H2O [cytosol] -> ADP [cytosol] + Glycylphenylalanine [cytosol] + H+ [cytosol] + phosphate [cytosol] | several | - | US1_RS0101835 or US1_RS0101830 or US1_RS0101815 | -
Glycyl-L-proline transport via ABC system | ATP [cytosol] + Glycylproline [extracellular space] + H2O [cytosol] -> ADP [cytosol] + Glycylproline [cytosol] + H+ [cytosol] + phosphate [cytosol] | several | - | US1_RS0101835 or US1_RS0101830 or US1_RS0101815 | -
Glycyl-L-tyrosine transport via ABC system | ATP [cytosol] + Glycyl-L-tyrosine [extracellular space] + H2O [cytosol] -> ADP [cytosol] + Glycyl-L-tyrosine [cytosol] + H+ [cytosol] + phosphate [cytosol] | several | - | US1_RS0101835 or US1_RS0101830 or US1_RS0101815 | -
guanosine transport in via proton symport | Guanosine [extracellular space] + H+ [extracellular space] -> Guanosine [cytosol] + H+ [cytosol] | several | - | - | -
glutathione transport | Reduced glutathione [extracellular space] -> Reduced glutathione [cytosol] | several | - | - | -
H2O Transport via Diffusion | H2O [extracellular space] <-> H2O [cytosol] | several | - | - | -
Heme transport via ABC system | ATP [cytosol] + H2O [cytosol] + Protoheme [extracellular space] -> ADP [cytosol] + H+ [cytosol] + Protoheme [cytosol] + phosphate [cytosol] | several | 3.6.3.41 | - | -
Mercury (Hg+2) ABC transporter | ATP [cytosol] + H2O [cytosol] + Hg2+ [cytosol] -> ADP [cytosol] + H+ [cytosol] + Hg2+ [extracellular space] + phosphate [cytosol] | several | - | US1_RS0102705 | -
L-histidine reversible transport via proton symport | H+ [extracellular space] + L-histidine [extracellular space] <-> H+ [cytosol] + L-histidine [cytosol] | several | - | - | -
L-isoleucine reversible transport via proton symport | H+ [extracellular space] + L-isoleucine [extracellular space] <-> H+ [cytosol] + L-isoleucine [cytosol] | several | - | - | -
L-leucine reversible transport via proton symport | H+ [extracellular space] + L-leucine [extracellular space] <-> H+ [cytosol] + L-leucine [cytosol] | several | - | - | -
L-lysine reversible transport via proton symport | H+ [extracellular space] + L-lysine [extracellular space] <-> H+ [cytosol] + L-lysine [cytosol] | several | - | - | -
L-methionyl-L-alanine transport via ABC system | ATP [cytosol] + H2O [cytosol] + L-methionyl-L-alanine [extracellular space] -> ADP [cytosol] + H+ [cytosol] + L-methionyl-L-alanine [cytosol] + phosphate [cytosol] | several | - | US1_RS0101835 or US1_RS0101830 or US1_RS0101815 | -
L-methionine reversible transport via proton symport | H+ [extracellular space] + L-methionine [extracellular space] <-> H+ [cytosol] + L-methionine [cytosol] | several | - | - | -
Menaquinone Secretion/ Uptake (Menaquinone 8) | Menaquinone 8 [cytosol] <-> Menaquinone 8 [extracellular space] | several | - | - | -
manganese transport in via proton symport | H+ [extracellular space] + Mn2+ [extracellular space] -> H+ [cytosol] + Mn2+ [cytosol] | several | - | - | -
Uptake of Nicotinic Acid | Nicotinate [extracellular space] -> Nicotinate [cytosol] | several | - | - | -
Transport of Ammonium ion | Ammonium [extracellular space] <-> Ammonium [cytosol] | several | 3.2.1.18 | - | -
O2 transport in via diffusion | O2 [extracellular space] -> O2 [cytosol] | several | - | - | -
Octadecanoate transport via proton symport | H+ [extracellular space] + octadecanoate (n-C18:0) [extracellular space] -> H+ [cytosol] + octadecanoate (n-C18:0) [cytosol] | several | - | - | -
Lead (Pb+2) ABC transporter | ATP [cytosol] + H2O [cytosol] + Lead [cytosol] -> ADP [cytosol] + H+ [cytosol] + Lead [extracellular space] + phosphate [cytosol] | several | - | US1_RS0102705 | -
L-phenylalanine reversible transport via proton symport | H+ [extracellular space] + L-phenylalanine [extracellular space] <-> H+ [cytosol] + L-phenylalanine [cytosol] | several | - | - | -
phosphate transport via ABC system | ATP [cytosol] + H2O [cytosol] + phosphate [extracellular space] -> ADP [cytosol] + H+ [cytosol] + 2 phosphate [cytosol] | several | 3.6.3.27 | US1_RS0102720 and US1_RS0102725 and US1_RS0102725 and unknown gene | -
Pantothenate transport via ECF transporter | ATP [cytosol] + H2O [cytosol] + (R)-Pantothenate [extracellular space] -> ADP [cytosol] + H+ [cytosol] + phosphate [cytosol] + (R)-Pantothenate [cytosol] | several | - | - | -
L-Proline Reversible Transport via Proton Symport | H+ [extracellular space] + L-proline [extracellular space] <-> H+ [cytosol] + L-proline [cytosol] | several | - | - | -
Putrescine-ABC transport | ATP [cytosol] + H2O [cytosol] + Putrescine [extracellular space] -> ADP [cytosol] + H+ [cytosol] + phosphate [cytosol] + Putrescine [cytosol] | several | 3.6.3.31 | US1_RS0102670 and unknown genes and US1_RS0102675 and US1_RS0102665 and unknown gene | -
Ubiquinone-8 uptake via ABC transporter | ATP [cytosol] + H2O [cytosol] + Ubiquinone-8 [extracellular space] -> ADP [cytosol] + H+ [cytosol] + phosphate [cytosol] + Ubiquinone-8 [cytosol] | several | - | - | -
riboflavin transport in via proton symport reversible | H+ [extracellular space] + Riboflavin [extracellular space] <-> H+ [cytosol] + Riboflavin [cytosol] | several | - | - | -
Siroheme transport via ABC system | ATP [cytosol] + H2O [cytosol] + Siroheme [extracellular space] -> ADP [cytosol] + H+ [cytosol] + phosphate [cytosol] + Siroheme [cytosol] | several | - | - | -
sulfate transport in via proton symport | H+ [extracellular space] + sulfate [extracellular space] <-> H+ [cytosol] + sulfate [cytosol] | several | - | - | -
spermidine transport via ABC system | ATP [cytosol] + H2O [cytosol] + Spermidine [extracellular space] -> ADP [cytosol] + H+ [cytosol] + phosphate [cytosol] + Spermidine [cytosol] | several | 3.6.3.31 | unknown genes and US1_RS0102670 and US1_RS0102665 and US1_RS0102675 | -
Thiamine Transport in via Proton Antiport | H+ [cytosol] + Thiamin [extracellular space] <-> H+ [extracellular space] + Thiamin [cytosol] | several | - | - | -
L-threonine reversible transport via proton symport | H+ [extracellular space] + L-threonine [extracellular space] <-> H+ [cytosol] + L-threonine [cytosol] | several | - | - | -
L-tryptophan reversible transport via proton symport | H+ [extracellular space] + L-tryptophan [extracellular space] <-> H+ [cytosol] + L-tryptophan [cytosol] | several | - | - | -
L-tyrosine reversible transport via proton symport | H+ [extracellular space] + L-tyrosine [extracellular space] <-> H+ [cytosol] + L-tyrosine [cytosol] | several | - | - | -
Urea Transport via Facilitate Diffusion | Urea [extracellular space] <-> Urea [cytosol] | several | - | - | -
L-valine reversible transport via proton symport | H+ [extracellular space] + L-valine [extracellular space] <-> H+ [cytosol] + L-valine [cytosol] | several | - | - | -
zinc transport via ABC system | ATP [cytosol] + H2O [cytosol] + Zinc [extracellular space] -> ADP [cytosol] + H+ [cytosol] + phosphate [cytosol] + Zinc [cytosol] | several | 3.6.3.5 | - | -
Major Facilitator(MFS) TCDB:2.A.1.14.6 | Chloride [extracellular space] <-> Chloride [cytosol] | several | - | - | -
Copper transport via ABC system | ATP [cytosol] + Cu2+ [extracellular space] + H2O [cytosol] -> ADP [cytosol] + Cu2+ [cytosol] + H+ [cytosol] + phosphate [cytosol] | several | 3.6.3.4 | US1_RS0102705 | -
Copper export via ATPase | ATP [cytosol] + Cu2+ [cytosol] + H2O [cytosol] -> ADP [cytosol] + Cu2+ [extracellular space] + H+ [cytosol] + phosphate [cytosol] | several | 3.6.3, 3.6.3.4 | US1_RS0102705 | -
Folate Transport by ABCa11 | ATP [cytosol] + Folate [cytosol] + H2O [cytosol] -> ADP [cytosol] + Folate [extracellular space] + H+ [cytosol] + phosphate [cytosol] | several | - | 1161914.3.313_27.peg or 1161914.3.314_27.peg or 1161914.3.323_25.peg or 1161914.3.617_25.peg | -
Folate Transport via Proton Symport | Folate [extracellular space] + H+ [extracellular space] <-> Folate [cytosol] + H+ [cytosol] | several | - | - | -
potassium transport via uniport reversible (facilitated diffusion) | potassium [extracellular space] <-> potassium [cytosol] | several | - | - | -
potassium proton antiporter irreversible | H+ [extracellular space] + potassium [cytosol] -> H+ [cytosol] + potassium [extracellular space] | several | - | - | -
magnesium transport via ABC system | ATP [cytosol] + H2O [cytosol] + magnesium [extracellular space] -> ADP [cytosol] + H+ [cytosol] + magnesium [cytosol] + phosphate [cytosol] | several | 3.6.3.2 | - | -
magnesium transport in/out via permease (no H+) | magnesium [cytosol] <-> magnesium [extracellular space] | several | - | WP_016828970.1 | -